Nucleotide interconversion in Staphylococcus aureus M1309
Subsystem of AGORA2 Staphylococcus aureus M1309, a genome-scale metabolic model of Staphylococcus aureus M1309, version 2.01. It holds 67 reactions and 30 genes.

reaction | equation | compartment | EC | gene rule | PMID
2,3-Cyclic UMP 3-nucleotidohydrolase | 2,3-cyclic UMP(1-) + H2O → 3-UMP(2-) + H+ | cytosol | 3.1.4.16 | WWM_RS04590 or WWM_RS08525 | -
2,3-Cyclic CMP 3-nucleotidohydrolase | 2,3-Cyclic CMP + H2O → 3-cmp + H+ | cytosol | 3.1.4.16 | WWM_RS08525 or WWM_RS04590 | -
2,3-Cyclic AMP 3-nucleotidohydrolase | 2,3-Cyclic AMP + H2O → 3-AMP(2-) + H+ | cytosol | 3.1.4.16 | WWM_RS08525 or WWM_RS04590 | -
2,3-Cyclic GMP 3-nucleotidohydrolase | 2,3-Cyclic GMP + H2O → 3-GMP + H+ | cytosol | 3.1.4.16 | WWM_RS08525 or WWM_RS04590 | -
Adenylate Kinase | AMP + ATP ⇌ 2 ADP | cytosol | 2.7.4.3 | 1169274.3.2185_17.peg | -
adenylate kinase (Inorganic triphosphate) | AMP + triphosphate(5-) ⇌ ADP + Diphosphate | cytosol | 2.7.4.3 | WWM_RS15120 | -
Adentylate Kinase (GTP) | AMP + GTP ⇌ ADP + GDP | cytosol | 2.7.4.10, 2.7.4.4 | 1169274.3.2185_17.peg | -
Adenylate Cyclase | ATP → 3,5-cyclic AMP(1-) + Diphosphate | cytosol | 4.6.1.1 | WWM_RS08420 or WWM_RS08420 | -
ADPribose Diphosphatase | ADPribose + H2O → AMP + 2 H+ + alpha-D-Ribose 5-phosphate | cytosol | 3.6.1.13 | WWM_RS11485 | -
3, 5-Bisphosphate Nucleotidase | H2O + adenosine 3,5-bismonophosphate(4-) → AMP + phosphate | cytosol | 3.1.3.7, 3.1.3.97 | - | -
ATPcytidine 5-Phosphotransferase | ATP + Cytidine → ADP + CMP + H+ | cytosol | 2.7.1.213, 2.7.1.48 | WWM_RS12035 | -
cytidine kinase (GTP) | Cytidine + GTP → CMP + GDP + H+ | cytosol | 2.7.1.213, 2.7.1.48 | WWM_RS12035 | -
Cytidylate Kinase (CMP) | ATP + CMP ⇌ ADP + CDP | cytosol | 2.7.4.14, 2.7.4.25 | WWM_RS11045 | -
adenylate kinase (CTP) | AMP + CTP ⇌ ADP + CDP | cytosol | - | 1169274.3.2185_17.peg | -
Nucleoside-Diphosphate Kinase (ATP:CDP) | ATP + CDP ⇌ ADP + CTP | cytosol | 2.7.4.6 | WWM_RS11005 | -
ribonucleoside-triphosphate reductase (CTP) | CTP + Reduced thioredoxin → dCTP + H2O + Oxidized thioredoxin | cytosol | 1.17.4.2 | WWM_RS17020 | -
adenylate kinase (dCTP) | AMP + dCTP ⇌ ADP + dCDP | cytosol | - | 1169274.3.2185_17.peg | -
Cytidylate Kinase (dCMP) | ATP + dCMP ⇌ ADP + dCDP | cytosol | 2.7.4.13, 2.7.4.14, 2.7.4.25 | WWM_RS11045 | -
Nucleoside-Diphosphate Kinase (ATP:dCDP) | ATP + dCDP ⇌ ADP + dCTP | cytosol | 2.7.4.6 | WWM_RS11005 | -
Ribonucleoside-Diphosphate Reductase (CDP) | CDP + Reduced thioredoxin → dCDP + H2O + Oxidized thioredoxin | cytosol | 1.17.4.1 | WWM_RS07430 and WWM_RS07425 and WWM_RS07435 | -
Deoxyuridine Kinase (ATP:Deoxyuridine) | ATP + Deoxyuridine → ADP + dUMP + H+ | cytosol | 2.7.1.145, 2.7.1.21 | WWM_RS14575 | -
Thymidylate Synthase | dUMP + 5,10-Methylenetetrahydrofolate → 7,8-Dihydrofolate + dTMP | cytosol | 2.1.1.45 | 1169274.3.1343_20.peg | -
DTMP Kinase | ATP + dTMP → ADP + dTDP | cytosol | 2.7.4.12, 2.7.4.13, 2.7.4.9 | WWM_RS06140 | -
adenylate kinase (dTTP) | AMP + dTTP ⇌ ADP + dTDP | cytosol | - | 1169274.3.2185_17.peg | -
Nucleoside-Diphosphate Kinase (ATP:dTDP) | ATP + dTDP ⇌ ADP + dTTP | cytosol | 2.7.4.6 | WWM_RS11005 | -
Deoxyuridine Phosphorylase | Deoxyuridine + phosphate ⇌ 2-Deoxy-D-ribose 1-phosphate + uracil | cytosol | 2.4.2.1, 2.4.2.2, 2.4.2.3, 2.4.2.4 | (WWM_RS14670 or WWM_RS04545) or WWM_RS14660 | -
Inosine hydrolase | H2O + Inosine → Hypoxanthine + D-ribose | cytosol | 3.2.2.8 | WWM_RS05075 | -
Nucleoside-Diphosphate Kinase (ATP:GDP) | ATP + GDP ⇌ ADP + GTP | cytosol | 2.7.4.6 | WWM_RS11005 | -
Nucleoside-Diphosphate Kinase (ATP:UDP) | ATP + UDP ⇌ ADP + UTP | cytosol | 2.7.4.6 | 1169274.3.1383_16.peg | -
CTP Synthase (NH3) | ATP + Ammonium + UTP → ADP + CTP + 2 H+ + phosphate | cytosol | 6.3.4.2 | WWM_RS14615 | -
UTPcytidine 5-phosphotransferase | Cytidine + UTP → CMP + H+ + UDP | cytosol | 2.7.1.48 | WWM_RS12035 | -
ribonucleoside-triphosphate reductase (UTP) | Reduced thioredoxin + UTP → dUTP + H2O + Oxidized thioredoxin | cytosol | 1.17.4.2 | WWM_RS17020 | -
adenylate kinase (dUTP) | AMP + dUTP ⇌ ADP + dUDP | cytosol | - | 1169274.3.2185_17.peg | -
Nucleoside-Diphosphate Kinase (ATP:dUDP) | ATP + dUDP ⇌ ADP + dUTP | cytosol | 2.7.4.6 | WWM_RS11005 | -
Uridine triphosphate:AMP phosphotransferase | AMP + UTP ⇌ ADP + UDP | cytosol | 2.7.4.10 | 1169274.3.2185_17.peg | -
5-Nucleotidase (AMP) | AMP + H2O → Adenosine + phosphate | cytosol | 3.1.3.5 | WWM_RS17610 | -
Purine-Nucleoside Phosphorylase (Adenosine) | Adenosine + phosphate ⇌ Adenine + alpha-D-Ribose 1-phosphate | cytosol | 2.4.2.1 | WWM_RS14670 or WWM_RS04545 | -
Purine-Nucleoside Phosphorylase (Xanthosine) | phosphate + xanthosine ⇌ alpha-D-Ribose 1-phosphate + Xanthine | cytosol | 2.4.2.-, 2.4.2.1 | WWM_RS04545 or WWM_RS14670 | -
Ribonucleoside-Diphosphate Reductase (ADP) | ADP + Reduced thioredoxin → dADP + H2O + Oxidized thioredoxin | cytosol | 1.17.4.1 | WWM_RS07435 and WWM_RS07425 and WWM_RS07430 | -
adenylate kinase (dATP) | AMP + dATP ⇌ ADP + dADP | cytosol | - | 1169274.3.2185_17.peg | -
guanylate kinase (GMPdATP) | dATP + GMP ⇌ dADP + GDP | cytosol | 2.7.4.8 | WWM_RS09730 | -
Nucleoside-Diphosphate Kinase (ATP:dADP) | ATP + dADP ⇌ ADP + dATP | cytosol | 2.7.4.6 | WWM_RS11005 | -
ATP:AMP Phosphotransferase Ec:2.7.4.11 | ATP + dAMP(2-) ⇌ ADP + dADP | cytosol | 2.7.4.11 | WWM_RS15120 | -
Ribonucleoside-Diphosphate Reductase (GDP) | GDP + Reduced thioredoxin → dGDP + H2O + Oxidized thioredoxin | cytosol | 1.17.4.1 | WWM_RS07430 and WWM_RS07435 and WWM_RS07425 | -
adenylate kinase (dGTP) | AMP + dGTP ⇌ ADP + dGDP | cytosol | - | 1169274.3.2185_17.peg | -
Deoxyguanylate Kinase (dGMP:ATP) | ATP + dGMP ⇌ ADP + dGDP | cytosol | 2.7.4.12, 2.7.4.13, 2.7.4.8 | WWM_RS09730 | -
Nucleoside-Diphosphate Kinase (ATP:dGDP) | ATP + dGDP ⇌ ADP + dGTP | cytosol | 2.7.4.6 | WWM_RS11005 | -
Ribonucleoside-Diphosphate Reductase (UDP) | Reduced thioredoxin + UDP → dUDP + H2O + Oxidized thioredoxin | cytosol | 1.17.4.1 | WWM_RS07425 and WWM_RS07435 and WWM_RS07430 | -
ribonucleoside-triphosphate reductase (ATP) | ATP + Reduced thioredoxin → dATP + H2O + Oxidized thioredoxin | cytosol | 1.17.4.2 | WWM_RS17020 | -
ribonucleoside-triphosphate reductase (GTP) | GTP + Reduced thioredoxin → dGTP + H2O + Oxidized thioredoxin | cytosol | 1.17.4.2 | WWM_RS17020 | -
Thymidine Kinase (ATP:Thymidine) | ATP + Thymidine → ADP + dTMP + H+ | cytosol | 2.7.1.145, 2.7.1.21 | WWM_RS14575 | -
uridylate kinase (UMP) | ATP + UMP → ADP + UDP | cytosol | 2.7.4.22 | - | -
Adenylosuccinate Synthase | L-aspartate + GTP + IMP → N6-(1,2-Dicarboxyethyl)-AMP + GDP + 2 H+ + phosphate | cytosol | 6.3.4.4 | 1169274.3.2680.peg | -
ITPcytidine 5-phosphotransferase | Cytidine + ITP(3-) → CMP + H+ + IDP(3-) | cytosol | 2.7.4.14 | WWM_RS11045 | -
Nucleoside-Diphosphate Kinase (ATP:IDP) | ATP + IDP(3-) ⇌ ADP + ITP(3-) | cytosol | 2.7.4.6 | WWM_RS11005 | -
Deoxyadenosine Kinase | ATP + 2-deoxyadenosine → ADP + dAMP(2-) + H+ | cytosol | 2.7.1.145, 2.7.1.74, 2.7.1.76 | (WWM_RS06570 or WWM_RS06575) and (WWM_RS06575 or WWM_RS06570) | -
5-Nucleotidase (dAMP) | dAMP(2-) + H2O → 2-deoxyadenosine + phosphate | cytosol | 3.1.3.5, 3.1.3.89 | WWM_RS17610 | -
Guanylate Kinase (GMP:ATP) | ATP + GMP ⇌ ADP + GDP | cytosol | 2.7.4.8 | WWM_RS09730 | -
GMP Reductase | GMP + 2 H+ + NADPH → IMP + NADP+ + Ammonium | cytosol | 1.7.1.7 | 1169274.3.1255.peg | -
IMP Dehydrogenase | H2O + IMP + NAD+ → H+ + NADH + Xanthosine 5-phosphate | cytosol | 1.1.1.205 | 1169274.3.338_21.peg | -
GMP Synthase | ATP + L-glutamine + H2O + Xanthosine 5-phosphate → AMP + L-glutamate + GMP + 2 H+ + Diphosphate | cytosol | 6.3.5.2 | 1169274.3.337_17.peg | -
5-Nucleotidase (GMP) | GMP + H2O → Guanosine + phosphate | cytosol | 3.1.3.5 | WWM_RS17610 | -
Guanosine ribohydrolase | Guanosine + H2O → Guanine + D-ribose | cytosol | 3.2.2.1 | WWM_RS05075 | -
5-Nucleotidase (XMP) | H2O + Xanthosine 5-phosphate → phosphate + xanthosine | cytosol | 3.1.3.5 | WWM_RS17610 | -
Xanthosine hydrolase | H2O + xanthosine → D-ribose + Xanthine | cytosol | 3.2.2.8 | WWM_RS05075 | -
5-Nucleotidase (dGMP) | dGMP + H2O → Deoxyguanosine + phosphate | cytosol | 3.1.3.5, 3.1.3.89 | WWM_RS17610 | -
ATP:Deoxyguanosine 5-Phosphotransferase | ATP + Deoxyguanosine → ADP + dGMP + H+ | cytosol | 2.7.1.113 | (WWM_RS06570 or WWM_RS06575) and (WWM_RS06570 or WWM_RS06575) | -